One subsystem of MegaModel for ASV00136;seqs=217325;samples=295 from 1 members (ModelSEED/MicrobiomeNotebooks), a genome-scale metabolic model of an organism or community that the file does not name: 3 reactions and 3 genes.
The model file names no subsystems; reactions are grouped by the subsystem or pathway that their identifiers have in BiGG, VMH, KEGG or MetaCyc, so a group may be only a fragment of its pathway.

1. adenylate kinase (Inorganic triphosphate), EC 2.7.4.3
   triphosphate(5-) + AMP <-> ADP + Diphosphate  (cytosol)
   Genes: RBATCC27255_RS00470

2. Phosphoribosylaminoimidazole carboxylase, EC 4.1.1.21
   Bicarbonate + 5-amino-1-(5-phospho-D-ribosyl)imidazole + ATP -> 5-amino-1-(5-phospho-D-ribosyl)imidazole-4-carboxylate + ADP + H+ + phosphate  (cytosol)
   Genes: RBATCC27255_RS02315 and unknown gene

3. CTP Synthase (NH3), EC 6.3.4.2
   UTP + ATP + Ammonium -> CTP + ADP + 2 H+ + phosphate  (cytosol)
   Genes: RBATCC27255_RS04470

Genes: RBATCC27255_RS00470, RBATCC27255_RS02315, RBATCC27255_RS04470

Subsystem: Nucleotide Metabolism